Lipopolysaccharide biosynthesis in Escherichia coli MP021017 2
Subsystem of AGORA2 Escherichia coli MP021017 2, a genome-scale metabolic model of Escherichia coli MP021017 2, version 2.01. It holds 30 reactions and 29 genes.

reaction | equation | compartment | EC | gene rule | PMID
KDOPSr: 3-deoxy-D-manno-octulosonic-acid 8-phosphate synthease, reversible | D-Arabinose 5-phosphate + H2O + Phosphoenolpyruvate <=> 3-Deoxy-D-manno-octulosonate 8-phosphate + phosphate | cytosol | 2.5.1.55 | ECMP0210172_RS07695 | -
KDOPP: 3-deoxy-manno-octulosonate-8-phosphatase | H2O + 3-Deoxy-D-manno-octulosonate 8-phosphate => 3-Deoxy-D-manno-2-octulosonate + phosphate | cytosol | 3.1.3.45 | ECMP0210172_RS19370 | -
KDOCT2: 3-deoxy-manno-octulosonate cytidylyltransferase | CTP + 3-Deoxy-D-manno-2-octulosonate => CMP-3-deoxy-D-manno-octulosonate + Diphosphate | cytosol | 2.7.7.38 | (WP_001408862.1 or ECMP0210172_RS05945) or (WP_000922446.1 or ECMP0210172_RS02355) | -
CDOSKT: 3-deoxy-D-manno-octulosonic acid transferase | CMP-3-deoxy-D-manno-octulosonate + KDO-lipid IV(A) <=> CMP + H+ + KDO(2)-lipid IV(A) | cytosol | 2.4.99.13 | - | -
EDTXS1: Endotoxin Synthesis (lauroyl transferase) | Dodecanoyl-ACP (n-C12:0ACP) + KDO(2)-lipid IV(A) => acyl carrier protein + KDO(2)-lipid IV(A) with laurate | cytosol | 2.3.1.- | ECMP0210172_RS11425 or ECMP0210172_RS06775 or WP_001409016.1 or ECMP0210172_RS14275 | -
EDTXS2: Endotoxin Synthesis (myristoyl transferase) | KDO(2)-lipid IV(A) with laurate + Myristoyl-ACP (n-C14:0ACP) => acyl carrier protein + KDO(2)-lipid (A) | cytosol | 2.3.1.- | - | -
HEPT1: heptosyltransferase I (LPS core synthesis) | ADP-L-glycero-D-manno-heptose + KDO(2)-lipid (A) => ADP + H+ + heptosyl-kdo2-lipidA | cytosol | 2.4.1.- | ECMP0210172_RS21585 | -
HEPT2: heptosyltransferase II (LPS core synthesis) | ADP-L-glycero-D-manno-heptose + heptosyl-kdo2-lipidA => ADP + H+ + heptosyl-heptosyl-kdo2-lipidA | cytosol | 2.4.1.- | ECMP0210172_RS21580 | -
HEPK1: LPS heptose kinase I (LPS core synthesis) | ATP + heptosyl-heptosyl-kdo2-lipidA => ADP + H+ + phospho-heptosyl-heptosyl-kdo2-lipidA | cytosol | 2.7.1.166 | ECMP0210172_RS21620 | -
HEPT3: heptosyltransferase III (LPS core synthesis) | ADP-L-glycero-D-manno-heptose + phospho-heptosyl-heptosyl-kdo2-lipidA => ADP + H+ + heptosyl-phospho-heptosyl-heptosyl-kdo2-lipidA | cytosol | 2.4.1.- | ECMP0210172_RS21630 | -
HEPK2: LPS heptose kinase II (LPS core synthesis) | ATP + heptosyl-phospho-heptosyl-heptosyl-kdo2-lipidA => ADP + H+ + phospho-heptosyl-phospho-heptosyl-heptosyl-kdo2-lipidA | cytosol | 2.7.1.167 | ECMP0210172_RS21605 | -
MOAT3C: 3-deoxy-D-manno-octulosonic acid transferase III (LPS core biosynthesis) | CMP-3-deoxy-D-manno-octulosonate + phospho-heptosyl-phospho-heptosyl-heptosyl-kdo2-lipidA => CMP + H+ + kdo-phospho-heptosyl-phospho-heptosyl-heptosyl-kdo2-lipidA | cytosol | 2.4.99.12 | - | -
RHAT1: rhamnosyltransferase I (LPS core biosynthesis) | dTDP-L-rhamnose + kdo-phospho-heptosyl-phospho-heptosyl-heptosyl-kdo2-lipidA => dTDP + H+ + inner core oligosaccharide lipid A (E coli) | cytosol | 2.4.1.- | - | -
GLCTR1: glucosyltransferase I (LPS core synthesis) | inner core oligosaccharide lipid A (E coli) + UDPglucose => glucosyl-inner core oligosaccharide lipid A + H+ + UDP | cytosol | 2.4.1.- | ECMP0210172_RS21625 | -
GALT1: galactosyltransferase I (LPS core synthesis) | glucosyl-inner core oligosaccharide lipid A + UDPglucose => galactosyl-glucosyl-inner core oligosaccharide lipid A + H+ + UDP | cytosol | 2.4.1.- | - | -
GLCTR2: glucosyltransferase II (LPS core synthesis) | galactosyl-glucosyl-inner core oligosaccharide lipid A + UDPglucose => glucosyl-galactosyl-glucosyl-inner core oligosaccharide lipid A + H+ + UDP | cytosol | 2.4.1.- | - | -
GLCTR3: glucosyltransferase III (LPS core synthesis) | glucosyl-galactosyl-glucosyl-inner core oligosaccharide lipid A + UDPglucose => glucosyl-glucosyl-galactosyl-glucosyl-inner core oligosaccharide lipid A + H+ + UDP | cytosol | 2.4.1.- | ECMP0210172_RS21600 | -
HEPT4: heptosyltransferase IV (LPS core synthesis) | ADP-L-glycero-D-manno-heptose + glucosyl-glucosyl-galactosyl-glucosyl-inner core oligosaccharide lipid A => ADP + core oligosaccharide lipid A + H+ | cytosol | 2.4.1.56 | - | -
MOAT: 3-deoxy-D-manno-octulosonic acid transferase | CMP-3-deoxy-D-manno-octulosonate + 2,3,23-Tetrakis(beta-hydroxymyristoyl)-D-glucosaminyl-1,6-beta-D-glucosamine 1,4-bisphosphate => CMP + H+ + KDO-lipid IV(A) | cytosol | 2.4.99.12 | - | -
S7PIr: sedoheptulose 7-phosphate isomerase (reversible) | Sedoheptulose 7-phosphate <=> D-Glycero-D-manno-heptose 7-phosphate | cytosol | 5.3.1.- | - | -
GMHEPK: D-glycero-D-manno-heptose 7-phosphate kinase | ATP + D-Glycero-D-manno-heptose 7-phosphate => ADP + D-Glycero-D-manno-heptose 1,7-bisphosphate + H+ | cytosol | 2.7.1.167, 2.7.7.70 | - | -
GMHEPPA: D-glycero-D-manno-heptose 1,7-bisphosphate phosphatase | D-Glycero-D-manno-heptose 1,7-bisphosphate + H2O => D-Glycero-D-manno-heptose 1-phosphate + phosphate | cytosol | 3.1.3.82, 3.1.3.83 | ECMP0210172_RS02485 or WP_001301338.1 | -
GMHEPAT: D-glycero-D-manno-hepose 1-phosphate adenyltransferase | ATP + D-Glycero-D-manno-heptose 1-phosphate + H+ => ADP-D-glycero-D-manno-heptose + Diphosphate | cytosol | 2.7.1.167, 2.7.7.70 | - | -
AGMHE: ADP-D-glycero-D-manno-heptose epimerase | ADP-D-glycero-D-manno-heptose => ADP-L-glycero-D-manno-heptose | cytosol | 5.1.3.20 | ECMP0210172_RS21575 or WP_001685892.1 | -
TDPDRRr: dTDP-4-dehydrorhamnose reductase, reversible | dTDP-4-dehydro-6-deoxy-L-mannose(2-) + H+ + NADPH <=> dTDP-L-rhamnose + NADP+ | cytosol | 1.1.1.133 | - | -
UHGADA: UDP-3-O-acetylglucosamine deacetylase | H2O + UDP-3-O-(3-hydroxytetradecanoyl)-N-acetylglucosamine => Acetate + UDP-3-O-(3-hydroxytetradecanoyl)-D-glucosamine | cytosol | 3.5.1.108 | ECMP0210172_RS01960 or WP_000595482.1 | -
U23GAAT: UDP-3-O-(3-hydroxymyristoyl)glucosamine acyltransferase | (R)-3-Hydroxytetradecanoyl-[acyl-carrier protein] + UDP-3-O-(3-hydroxytetradecanoyl)-D-glucosamine => acyl carrier protein + H+ + UDP-2,3-bis(3-hydroxytetradecanoyl)glucosamine | cytosol | 2.3.1.191 | ECMP0210172_RS02375 | -
LPADSS: Lipid A disaccaride synthase | 2,3-Bis(3-hydroxytetradecanoyl)-beta-D-glucosaminyl 1-phosphate + UDP-2,3-bis(3-hydroxytetradecanoyl)glucosamine => H+ + Lipid A Disaccharide + UDP | cytosol | 2.4.1.182 | ECMP0210172_RS02390 or WP_000139667.1 | -
TDSK: Tetraacyldisaccharide 4kinase | ATP + Lipid A Disaccharide => ADP + H+ + 2,3,23-Tetrakis(beta-hydroxymyristoyl)-D-glucosaminyl-1,6-beta-D-glucosamine 1,4-bisphosphate | cytosol | 2.7.1.130 | WP_001408861.1 or ECMP0210172_RS05930 | -
USHD: UDP-sugar hydrolase | H2O + UDP-2,3-bis(3-hydroxytetradecanoyl)glucosamine => 2 H+ + 2,3-Bis(3-hydroxytetradecanoyl)-beta-D-glucosaminyl 1-phosphate + UMP | cytosol | 3.6.1.45 | ECMP0210172_RS03810 | -

Genes: ECMP0210172_RS21575, WP_001685892.1, ECMP0210172_RS11425, ECMP0210172_RS06775, WP_001409016.1, ECMP0210172_RS14275, ECMP0210172_RS21625, ECMP0210172_RS21600, ECMP0210172_RS02485, WP_001301338.1, ECMP0210172_RS21620, ECMP0210172_RS21605, ECMP0210172_RS21585, ECMP0210172_RS21580, ECMP0210172_RS21630, WP_001408862.1, ECMP0210172_RS05945, WP_000922446.1, ECMP0210172_RS02355, ECMP0210172_RS19370, ECMP0210172_RS07695, ECMP0210172_RS02390, WP_000139667.1, WP_001408861.1, ECMP0210172_RS05930, ECMP0210172_RS02375, ECMP0210172_RS01960, WP_000595482.1, ECMP0210172_RS03810